Sterol Biosynthesis in Buchnera aphidicola BCc
Subsystem of EMBL GEMs Buchnera aphidicola BCc, a genome-scale metabolic model of Buchnera aphidicola BCc. It holds 3 reactions.
The model file names no subsystems; reactions are grouped by the subsystem or pathway that their identifiers have in BiGG, VMH, KEGG or MetaCyc, so a group may be only a fragment of its pathway.

reaction | equation | compartment | EC | gene rule | PMID
Mevalonate kinase  atp | ATP + R Mevalonate -> ADP + H+ + R 5 Phosphomevalonate | cytosol | 2.7.1.36 | - | -
Phosphomevalonate kinase | ATP + R 5 Phosphomevalonate -> ADP + R 5 Diphosphomevalonate | cytosol | 2.7.4.2 | - | -
Diphosphomevalonate decarboxylase | ATP + R 5 Diphosphomevalonate -> ADP + CO2 + Isopentenyl diphosphate + Phosphate | cytosol | 4.1.1.33 | - | -